One subsystem of AGORA2 Streptococcus agalactiae MRI Z1 213, a genome-scale metabolic model of Streptococcus agalactiae MRI Z1 213, version 2.01: 10 reactions and 11 genes.

1. 2 dehydropantoate formaldehyde lyase 3 methyl 2 oxobutanoate forming
   2-Dehydropantoate <-> 3-methyl-2-oxobutanoate + formaldehyde  (cytosol)
   Genes: SAG0161_RS119055

2. acyl-carrier protein synthase, EC 2.7.8.7
   apoprotein + CoA -> acyl carrier protein + H+ + adenosine 3,5-bismonophosphate(4-)  (cytosol)
   Genes: SAG0161_RS115250 or (SAG0161_RS116310 or WP_000448255.1)

3. 2-dehydropantoate 2-reductase, EC 1.1.1.169
   2-Dehydropantoate + H+ + NADPH -> NADP+ + (R)-Pantoate  (cytosol)
   Genes: 1154876.3.767.peg

4. Pantothenate Kinase, EC 2.7.1.33
   ATP + (R)-Pantothenate -> D-4-Phosphopantothenate + ADP + H+  (cytosol)
   Genes: 1154876.3.390_7.peg

5. Phosphopantothenate-Cysteine Ligase, EC 6.3.2.-, 6.3.2.5
   D-4-Phosphopantothenate + ATP + L-cysteine -> N-((R)-4-Phosphopantothenoyl)-L-cysteine + AMP + H+ + Diphosphate  (cytosol)
   Genes: SAG0161_RS116975

6. Phosphopantothenoylcysteine Decarboxylase, EC 4.1.1.36
   N-((R)-4-Phosphopantothenoyl)-L-cysteine + H+ -> CO2 + Pantetheine 4-phosphate  (cytosol)
   Genes: 1154876.3.1494.peg

7. Phosphopantetheine Adenylyltransferase (Ec 2.7.7.3)
   ATP + H+ + Pantetheine 4-phosphate -> Dephospho-CoA + Diphosphate  (cytosol)
   Genes: 1154876.3.1164_15.peg

8. Dephospho Coenzyme A Kinase, EC 2.7.1.24
   ATP + Dephospho-CoA -> ADP + CoA + H+  (cytosol)
   Genes: 1154876.3.1330_12.peg

9. ATP:Pantothenate 4-Phosphotransferase, EC 2.7.1.33
   ATP + pantetheine <-> ADP + H+ + Pantetheine 4-phosphate  (cytosol)
   Genes: 1154876.3.390_7.peg

10. (R)-4-Phosphopantothenate:L-Cysteine Ligase Ec:6.3.2.5
   D-4-Phosphopantothenate + CTP + L-cysteine -> N-((R)-4-Phosphopantothenoyl)-L-cysteine + CMP + H+ + Diphosphate  (cytosol)
   Genes: 1154876.3.1495.peg

Subsystem: CoA synthesis